Cardiolipin Biosynthesis CL(i-14:0/i-14:0/20:0/a-21:0) (PW594057)

Organism: Bos taurus
Category: Metabolic
Propagated by homology from PW402184

Description:
Cardiolipin (CL) is an important component of the inner mitochondrial membrane where it constitutes about 20% of the total lipid composition. It is essential for the optimal function of numerous enzymes that are involved in mitochondrial energy metabolism (Wikipedia). Cardiolipin biosynthesis occurs mainly in the mitochondria, but there also exists an alternative synthesis route for CDP-diacylglycerol that takes place in the endoplasmic reticulum. This second route may supplement this pathway. All membrane-localized enzymes are coloured dark green in the image. First, dihydroxyacetone phosphate (or glycerone phosphate) from glycolysis is used by the cytosolic enzyme glycerol-3-phosphate dehydrogenase [NAD(+)] to synthesize sn-glycerol 3-phosphate. Second, the mitochondrial outer membrane enzyme glycerol-3-phosphate acyltransferase esterifies an acyl-group to the sn-1 position of sn-glycerol 3-phosphate to form 1-acyl-sn-glycerol 3-phosphate (lysophosphatidic acid or LPA). Third, the enzyme 1-acyl-sn-glycerol-3-phosphate acyltransferase converts LPA into phosphatidic acid (PA or 1,2-diacyl-sn-glycerol 3-phosphate) by esterifying an acyl-group to the sn-2 position of the glycerol backbone. PA is then transferred to the inner mitochondrial membrane to continue cardiolipin synthesis. Fourth, magnesium-dependent phosphatidate cytidylyltransferase catalyzes the conversion of PA into CDP-diacylglycerol. Fifth, CDP-diacylglycerol--glycerol-3-phosphate 3-phosphatidyltransferase synthesizes phosphatidylglycerophosphate (PGP). Sixth, phosphatidylglycerophosphatase and protein-tyrosine phosphatase dephosphorylates PGP to form phosphatidylglycerol (PG). Last, cardiolipin synthase catalyzes the synthesis of cardiolipin by transferring a phosphatidyl group from a second CDP-diacylglycerol to PG. It requires a divalent metal cation cofactor.

Proteins:
Glycerol-3-phosphate dehydrogenase [NAD(+)], cytoplasmic (GPD1, Q5EA88); Glycerol-3-phosphate dehydrogenase [NAD(+)], cytoplasmic (GPD1, Q2HJE6); Phosphatidate cytidylyltransferase 2 (CDS2, A0JNC1); CDP-diacylglycerol--glycerol-3-phosphate 3-phosphatidyltransferase, mitochondrial (PGS1, Q2KJ28); Glycerol-3-phosphate acyltransferase; 1-Acyl-sn-glycerol-3-phosphate acyltransferase epsilon; Phosphatidylglycerophosphatase and protein-tyrosine phosphatase 1; Cardiolipin synthase

Genes in the diagram:
GPAM, AGPAT4, PTPMT1, CRLS1

Metabolites:
CDP-DG(i-14:0/i-14:0); Coenzyme A; Cytidine monophosphate; Cytidine triphosphate; Dihydroxyacetone phosphate; Glycerol 3-phosphate; Hydrogen Ion; Isotetradecanoyl-CoA; LysoPA(i-14:0/0:0); NAD; NADH; PA(i-14:0/i-14:0); PG(16:0/16:0); PGP(i-14:0/i-14:0); Phosphate; Pyrophosphate; Water

Reactions among these elements:
1. Dihydroxyacetone phosphate + NADH => Glycerol 3-phosphate + NAD; catalysed by Glycerol-3-phosphate dehydrogenase [NAD(+)], cytoplasmic (GPD1)
2. Isotetradecanoyl-CoA + Glycerol 3-phosphate => Coenzyme A + LysoPA(i-14:0/0:0); catalysed by Glycerol-3-phosphate acyltransferase
3. LysoPA(i-14:0/0:0) + Isotetradecanoyl-CoA => PA(i-14:0/i-14:0) + Coenzyme A; catalysed by 1-Acyl-sn-glycerol-3-phosphate acyltransferase epsilon
4. Cytidine triphosphate + PA(i-14:0/i-14:0) => Pyrophosphate + CDP-DG(i-14:0/i-14:0); catalysed by Phosphatidate cytidylyltransferase 2
5. CDP-DG(i-14:0/i-14:0) + Glycerol 3-phosphate => PGP(i-14:0/i-14:0) + Cytidine monophosphate; catalysed by CDP-diacylglycerol--glycerol-3-phosphate 3-phosphatidyltransferase, mitochondrial